Central Metabolism in an organism or community that the file does not name
Subsystem of B_fragilis_HM_709 (behzadk/ParaGEM), a genome-scale metabolic model of an organism or community that the file does not name. It holds 4 reactions and 5 genes.
The model file names no subsystems; reactions are grouped by the subsystem or pathway that their identifiers have in BiGG, VMH, KEGG or MetaCyc, so a group may be only a fragment of its pathway.

reaction | equation | compartment | EC | gene rule | PMID
Fumarate reductase / succinate dehydrogenase (irreversible) (periplasmic, membrane potential dissipating) | Menaquinone 8 [cytosol] + Succinate [cytosol] + 2 H+ [periplasm] -> Fumarate [cytosol] + 2 H+ [cytosol] + Menaquinol 8 [cytosol] | several | - | EIK38100_1 and EIK38101_1 and EIK38102_1 | -
Isobutyryl-CoA mutase | Butanoyl-CoA <-> Isobutyryl-CoA | cytosol | 5.4.99.13 | - | -
Inositol 2-dehydrogenase | Myo-Inositol + Nicotinamide adenine dinucleotide -> H+ + Nicotinamide adenine dinucleotide - reduced + 2-Inosose | cytosol | 1.1.1.18 | EIK39625_1 | -
Pyruvate,phosphate dikinase. | ATP + Phosphate + Pyruvate -> AMP + H+ + Phosphoenolpyruvate + Diphosphate | cytosol | 2.7.9.1 | EIK40555_1 | -